# Fatty acid metabolism - Paralichthys olivaceus (Japanese flounder) (part 1 of 2)
KEGG pathway pov01212
Organism: Paralichthys olivaceus (Japanese flounder) (Eukaryotes > Animals > Fishes > other Teleostei)
The steps and any description are KEGG's general ones. This genome's genes are matched to them by orthology.
Class: Pathway map

[Fatty acid biosynthesis, elongation (module M00083, complete in this genome)]
Step 1: Acetyl-[acyl-carrier protein] + Malonyl-[acyl-carrier protein] => Acetoacetyl-[acp]. Acetyl-[acyl-carrier protein] + Malonyl-[acyl-carrier protein] <=> Acetoacetyl-[acp] + CO2 + Acyl-carrier protein (R04355, EC 2.3.1.179, 2.3.1.85). Catalysed by fatty acid synthase, animal type: fasn (109642814); 3-oxoacyl-[acyl-carrier-protein] synthase II: oxsm (109631731).
Step 2: Acetoacetyl-[acp] => (3R)-3-Hydroxybutanoyl-[acyl-carrier protein]. (3R)-3-Hydroxybutanoyl-[acyl-carrier protein] + NADP+ <=> Acetoacetyl-[acp] + NADPH + H+ (R04533, EC 2.3.1.85, 1.1.1.-). Catalysed by fatty acid synthase, animal type: fasn; carbonyl reductase 4 / 3-oxoacyl-[acyl-carrier protein] reductase beta subunit: cbr4 (109625678).
Step 3: (3R)-3-Hydroxybutanoyl-[acyl-carrier protein] => But-2-enoyl-[acyl-carrier protein]. (3R)-3-Hydroxybutanoyl-[acyl-carrier protein] <=> But-2-enoyl-[acyl-carrier protein] + H2O (R04428, EC 2.3.1.85, 4.2.1.-). Catalysed by fatty acid synthase, animal type: fasn; 3-hydroxyacyl-thioester dehydratase, animal type: 109635407.
Step 4: But-2-enoyl-[acyl-carrier protein] => Butyryl-[acp]. Butyryl-[acp] + NADP+ <=> But-2-enoyl-[acyl-carrier protein] + NADPH + H+ (R04430, EC 2.3.1.85, 1.3.1.-). Catalysed by fatty acid synthase, animal type: fasn; mitochondrial enoyl-[acyl-carrier protein] reductase / trans-2-enoyl-CoA reductase: mecr (109633133).
Step 5: Butyryl-[acp] + Malonyl-[acyl-carrier protein] => 3-Oxohexanoyl-[acp]. Butyryl-[acp] + Malonyl-[acyl-carrier protein] <=> 3-Oxohexanoyl-[acp] + CO2 + Acyl-carrier protein (R04952, EC 2.3.1.179, 2.3.1.85). Catalysed by fatty acid synthase, animal type: fasn; 3-oxoacyl-[acyl-carrier-protein] synthase II: oxsm.
Step 6: 3-Oxohexanoyl-[acp] => (3R)-3-Hydroxyhexanoyl-[acyl-carrier protein]. (3R)-3-Hydroxyhexanoyl-[acyl-carrier protein] + NADP+ <=> 3-Oxohexanoyl-[acp] + NADPH + H+ (R04953, EC 2.3.1.85, 1.1.1.-). Catalysed by fatty acid synthase, animal type: fasn; carbonyl reductase 4 / 3-oxoacyl-[acyl-carrier protein] reductase beta subunit: cbr4.
Step 7: (3R)-3-Hydroxyhexanoyl-[acyl-carrier protein] => trans-Hex-2-enoyl-[acp]. (3R)-3-Hydroxyhexanoyl-[acyl-carrier protein] <=> trans-Hex-2-enoyl-[acp] + H2O (R04954, EC 2.3.1.85, 4.2.1.-). Catalysed by fatty acid synthase, animal type: fasn; 3-hydroxyacyl-thioester dehydratase, animal type: 109635407.
Step 8: trans-Hex-2-enoyl-[acp] => Hexanoyl-[acp]. Hexanoyl-[acp] + NADP+ <=> trans-Hex-2-enoyl-[acp] + NADPH + H+ (R04956, EC 2.3.1.85, 1.3.1.-). Catalysed by fatty acid synthase, animal type: fasn; mitochondrial enoyl-[acyl-carrier protein] reductase / trans-2-enoyl-CoA reductase: mecr.
Step 9: Hexanoyl-[acp] + Malonyl-[acyl-carrier protein] => 3-Oxooctanoyl-[acp]. Hexanoyl-[acp] + Malonyl-[acyl-carrier protein] <=> 3-Oxooctanoyl-[acp] + CO2 + Acyl-carrier protein (R04957, EC 2.3.1.179, 2.3.1.85). Catalysed by fatty acid synthase, animal type: fasn; 3-oxoacyl-[acyl-carrier-protein] synthase II: oxsm.
Step 10: 3-Oxooctanoyl-[acp] => (3R)-3-Hydroxyoctanoyl-[acyl-carrier protein]. (3R)-3-Hydroxyoctanoyl-[acyl-carrier protein] + NADP+ <=> 3-Oxooctanoyl-[acp] + NADPH + H+ (R04536, EC 2.3.1.85, 1.1.1.-). Catalysed by fatty acid synthase, animal type: fasn; carbonyl reductase 4 / 3-oxoacyl-[acyl-carrier protein] reductase beta subunit: cbr4.
Step 11: (3R)-3-Hydroxyoctanoyl-[acyl-carrier protein] => trans-Oct-2-enoyl-[acp]. (3R)-3-Hydroxyoctanoyl-[acyl-carrier protein] <=> trans-Oct-2-enoyl-[acp] + H2O (R04537, EC 2.3.1.85, 4.2.1.-). Catalysed by fatty acid synthase, animal type: fasn; 3-hydroxyacyl-thioester dehydratase, animal type: 109635407.
Step 12: trans-Oct-2-enoyl-[acp] => Octanoyl-[acp]. Octanoyl-[acp] + NADP+ <=> trans-Oct-2-enoyl-[acp] + NADPH + H+ (R04959, EC 2.3.1.85, 1.3.1.-). Catalysed by fatty acid synthase, animal type: fasn; mitochondrial enoyl-[acyl-carrier protein] reductase / trans-2-enoyl-CoA reductase: mecr.
Step 13: Octanoyl-[acp] + Malonyl-[acyl-carrier protein] => 3-Oxodecanoyl-[acp]. Octanoyl-[acp] + Malonyl-[acyl-carrier protein] <=> 3-Oxodecanoyl-[acp] + CO2 + Acyl-carrier protein (R04960, EC 2.3.1.179, 2.3.1.85). Catalysed by fatty acid synthase, animal type: fasn; 3-oxoacyl-[acyl-carrier-protein] synthase II: oxsm.
Step 14: 3-Oxodecanoyl-[acp] => (3R)-3-Hydroxydecanoyl-[acyl-carrier protein]. (3R)-3-Hydroxydecanoyl-[acyl-carrier protein] + NADP+ <=> 3-Oxodecanoyl-[acp] + NADPH (R04534, EC 2.3.1.85, 1.1.1.-). Catalysed by fatty acid synthase, animal type: fasn; carbonyl reductase 4 / 3-oxoacyl-[acyl-carrier protein] reductase beta subunit: cbr4.
Step 15: (3R)-3-Hydroxydecanoyl-[acyl-carrier protein] => trans-Dec-2-enoyl-[acp]. (3R)-3-Hydroxydecanoyl-[acyl-carrier protein] <=> trans-Dec-2-enoyl-[acp] + H2O (R04535, EC 2.3.1.85, 4.2.1.-). Catalysed by fatty acid synthase, animal type: fasn; 3-hydroxyacyl-thioester dehydratase, animal type: 109635407.
Step 16: trans-Dec-2-enoyl-[acp] => Decanoyl-[acp]. Decanoyl-[acp] + NADP+ <=> trans-Dec-2-enoyl-[acp] + NADPH + H+ (R04962, EC 2.3.1.85, 1.3.1.-). Catalysed by fatty acid synthase, animal type: fasn; mitochondrial enoyl-[acyl-carrier protein] reductase / trans-2-enoyl-CoA reductase: mecr.
Step 17: Decanoyl-[acp] + Malonyl-[acyl-carrier protein] => 3-Oxododecanoyl-[acp]. Decanoyl-[acp] + Malonyl-[acyl-carrier protein] <=> 3-Oxododecanoyl-[acp] + CO2 + Acyl-carrier protein (R04963, EC 2.3.1.179, 2.3.1.85). Catalysed by fatty acid synthase, animal type: fasn; 3-oxoacyl-[acyl-carrier-protein] synthase II: oxsm.
Step 18: 3-Oxododecanoyl-[acp] => (3R)-3-Hydroxydodecanoyl-[acyl-carrier protein]. (3R)-3-Hydroxydodecanoyl-[acyl-carrier protein] + NADP+ <=> 3-Oxododecanoyl-[acp] + NADPH + H+ (R04964, EC 2.3.1.85, 1.1.1.-). Catalysed by fatty acid synthase, animal type: fasn; carbonyl reductase 4 / 3-oxoacyl-[acyl-carrier protein] reductase beta subunit: cbr4.
Step 19: (3R)-3-Hydroxydodecanoyl-[acyl-carrier protein] => trans-Dodec-2-enoyl-[acp]. (3R)-3-Hydroxydodecanoyl-[acyl-carrier protein] <=> trans-Dodec-2-enoyl-[acp] + H2O (R04965, EC 2.3.1.85, 4.2.1.-). Catalysed by fatty acid synthase, animal type: fasn; 3-hydroxyacyl-thioester dehydratase, animal type: 109635407.
Step 20: trans-Dodec-2-enoyl-[acp] => Dodecanoyl-[acyl-carrier protein]. Dodecanoyl-[acyl-carrier protein] + NADP+ <=> trans-Dodec-2-enoyl-[acp] + NADPH + H+ (R04725, EC 2.3.1.85, 1.3.1.-). Catalysed by fatty acid synthase, animal type: fasn; mitochondrial enoyl-[acyl-carrier protein] reductase / trans-2-enoyl-CoA reductase: mecr.
Step 21: Dodecanoyl-[acyl-carrier protein] + Malonyl-[acyl-carrier protein] => 3-Oxotetradecanoyl-[acp]. Dodecanoyl-[acyl-carrier protein] + Malonyl-[acyl-carrier protein] <=> 3-Oxotetradecanoyl-[acp] + CO2 + Acyl-carrier protein (R04726, EC 2.3.1.179, 2.3.1.85). Catalysed by fatty acid synthase, animal type: fasn; 3-oxoacyl-[acyl-carrier-protein] synthase II: oxsm.
Step 22: 3-Oxotetradecanoyl-[acp] => (3R)-3-Hydroxytetradecanoyl-[acyl-carrier protein]. (3R)-3-Hydroxytetradecanoyl-[acyl-carrier protein] + NADP+ <=> 3-Oxotetradecanoyl-[acp] + NADPH + H+ (R04566, EC 2.3.1.85, 1.1.1.-). Catalysed by fatty acid synthase, animal type: fasn; carbonyl reductase 4 / 3-oxoacyl-[acyl-carrier protein] reductase beta subunit: cbr4.
Step 23: (3R)-3-Hydroxytetradecanoyl-[acyl-carrier protein] => trans-Tetradec-2-enoyl-[acp]. (3R)-3-Hydroxytetradecanoyl-[acyl-carrier protein] <=> trans-Tetradec-2-enoyl-[acp] + H2O (R04568, EC 2.3.1.85, 4.2.1.-). Catalysed by fatty acid synthase, animal type: fasn; 3-hydroxyacyl-thioester dehydratase, animal type: 109635407.
Step 24: trans-Tetradec-2-enoyl-[acp] => Tetradecanoyl-[acp]. Tetradecanoyl-[acp] + NADP+ <=> trans-Tetradec-2-enoyl-[acp] + NADPH + H+ (R04967, EC 2.3.1.85, 1.3.1.-). Catalysed by fatty acid synthase, animal type: fasn; mitochondrial enoyl-[acyl-carrier protein] reductase / trans-2-enoyl-CoA reductase: mecr.
Step 25: Tetradecanoyl-[acp] + Malonyl-[acyl-carrier protein] => 3-Oxohexadecanoyl-[acp]. Tetradecanoyl-[acp] + Malonyl-[acyl-carrier protein] <=> 3-Oxohexadecanoyl-[acp] + CO2 + Acyl-carrier protein (R04968, EC 2.3.1.179, 2.3.1.85). Catalysed by fatty acid synthase, animal type: fasn; 3-oxoacyl-[acyl-carrier-protein] synthase II: oxsm.
Step 26: 3-Oxohexadecanoyl-[acp] => (3R)-3-Hydroxypalmitoyl-[acyl-carrier protein]. (3R)-3-Hydroxypalmitoyl-[acyl-carrier protein] + NADP+ <=> 3-Oxohexadecanoyl-[acp] + NADPH + H+ (R04543, EC 2.3.1.85, 1.1.1.-). Catalysed by fatty acid synthase, animal type: fasn; carbonyl reductase 4 / 3-oxoacyl-[acyl-carrier protein] reductase beta subunit: cbr4.
Step 27: (3R)-3-Hydroxypalmitoyl-[acyl-carrier protein] => trans-Hexadec-2-enoyl-[acp]. (3R)-3-Hydroxypalmitoyl-[acyl-carrier protein] <=> trans-Hexadec-2-enoyl-[acp] + H2O (R04544, EC 2.3.1.85, 4.2.1.-). Catalysed by fatty acid synthase, animal type: fasn; 3-hydroxyacyl-thioester dehydratase, animal type: 109635407.
Step 28: trans-Hexadec-2-enoyl-[acp] => Hexadecanoyl-[acp]. Hexadecanoyl-[acp] + NADP+ <=> trans-Hexadec-2-enoyl-[acp] + NADPH + H+ (R04970, EC 2.3.1.85, 1.3.1.-). Catalysed by fatty acid synthase, animal type: fasn; mitochondrial enoyl-[acyl-carrier protein] reductase / trans-2-enoyl-CoA reductase: mecr.

[beta-Oxidation (module M00087, complete in this genome)]
Step 1: Palmitoyl-CoA => trans-Hexadec-2-enoyl-CoA. Palmitoyl-CoA + FAD <=> trans-Hexadec-2-enoyl-CoA + FADH2 (R01279, EC 1.3.3.6, 1.3.8.7, 1.3.8.8, 1.3.8.9). Catalysed by acyl-CoA oxidase: acox1 (109627396), acox3 (109642523); acyl-CoA dehydrogenase: acadm (109646119); long-chain-acyl-CoA dehydrogenase: acadl (109643952); very long chain acyl-CoA dehydrogenase: acadvl (109634887).
Step 2: trans-Hexadec-2-enoyl-CoA <=> (S)-3-Hydroxyhexadecanoyl-CoA. (S)-3-Hydroxyhexadecanoyl-CoA <=> trans-Hexadec-2-enoyl-CoA + H2O (R04738, EC 4.2.1.17). Catalysed by enoyl-CoA hydratase: echs1 (109629600); enoyl-CoA hydratase / 3-hydroxyacyl-CoA dehydrogenase / 3,2-trans-enoyl-CoA isomerase: ehhadh (109631473); enoyl-CoA hydratase / long-chain 3-hydroxyacyl-CoA dehydrogenase: hadhab (109636387).
Step 3: (S)-3-Hydroxyhexadecanoyl-CoA <=> 3-Oxopalmitoyl-CoA. (S)-3-Hydroxyhexadecanoyl-CoA + NAD+ <=> 3-Oxopalmitoyl-CoA + NADH + H+ (R04737, EC 1.1.1.211, 1.1.1.35). Catalysed by 3-hydroxyacyl-CoA dehydrogenase: hadh (109638243); enoyl-CoA hydratase / 3-hydroxyacyl-CoA dehydrogenase / 3,2-trans-enoyl-CoA isomerase: ehhadh; enoyl-CoA hydratase / long-chain 3-hydroxyacyl-CoA dehydrogenase: hadhab.
Step 4: 3-Oxopalmitoyl-CoA <=> Tetradecanoyl-CoA + Acetyl-CoA. Tetradecanoyl-CoA + Acetyl-CoA <=> CoA + 3-Oxopalmitoyl-CoA (R03991, EC 2.3.1.16). Catalysed by acetyl-CoA acyltransferase 2: acaa2 (109637054); acetyl-CoA acyltransferase: hadhb (109646259).
Step 5: Tetradecanoyl-CoA => trans-Tetradec-2-enoyl-CoA. Tetradecanoyl-CoA + FAD <=> trans-Tetradec-2-enoyl-CoA + FADH2 (R03990, EC 1.3.3.6, 1.3.8.7, 1.3.8.8, 1.3.8.9). Catalysed by acyl-CoA oxidase: acox1, acox3; acyl-CoA dehydrogenase: acadm; long-chain-acyl-CoA dehydrogenase: acadl; very long chain acyl-CoA dehydrogenase: acadvl.
Step 6: trans-Tetradec-2-enoyl-CoA <=> (S)-3-Hydroxytetradecanoyl-CoA. (S)-3-Hydroxytetradecanoyl-CoA <=> trans-Tetradec-2-enoyl-CoA + H2O (R04740, EC 4.2.1.17). Catalysed by enoyl-CoA hydratase: echs1; enoyl-CoA hydratase / 3-hydroxyacyl-CoA dehydrogenase / 3,2-trans-enoyl-CoA isomerase: ehhadh; enoyl-CoA hydratase / long-chain 3-hydroxyacyl-CoA dehydrogenase: hadhab.
Step 7: (S)-3-Hydroxytetradecanoyl-CoA <=> 3-Oxotetradecanoyl-CoA. (S)-3-Hydroxytetradecanoyl-CoA + NAD+ <=> 3-Oxotetradecanoyl-CoA + NADH (R04739, EC 1.1.1.211, 1.1.1.35). Catalysed by 3-hydroxyacyl-CoA dehydrogenase: hadh; enoyl-CoA hydratase / 3-hydroxyacyl-CoA dehydrogenase / 3,2-trans-enoyl-CoA isomerase: ehhadh; enoyl-CoA hydratase / long-chain 3-hydroxyacyl-CoA dehydrogenase: hadhab.
Step 8: 3-Oxotetradecanoyl-CoA <=> Lauroyl-CoA + Acetyl-CoA. Lauroyl-CoA + Acetyl-CoA <=> CoA + 3-Oxotetradecanoyl-CoA (R03858, EC 2.3.1.16). Catalysed by acetyl-CoA acyltransferase 2: acaa2; acetyl-CoA acyltransferase: hadhb.
Step 9: Lauroyl-CoA => 2-trans-Dodecenoyl-CoA. Lauroyl-CoA + FAD <=> 2-trans-Dodecenoyl-CoA + FADH2 (R03857, EC 1.3.3.6, 1.3.8.7, 1.3.8.8). Catalysed by acyl-CoA oxidase: acox1, acox3; acyl-CoA dehydrogenase: acadm; long-chain-acyl-CoA dehydrogenase: acadl.
Step 10: 2-trans-Dodecenoyl-CoA <=> (S)-3-Hydroxydodecanoyl-CoA. (S)-3-Hydroxydodecanoyl-CoA <=> 2-trans-Dodecenoyl-CoA + H2O (R04170, EC 4.2.1.17). Catalysed by enoyl-CoA hydratase: echs1; enoyl-CoA hydratase / 3-hydroxyacyl-CoA dehydrogenase / 3,2-trans-enoyl-CoA isomerase: ehhadh; enoyl-CoA hydratase / long-chain 3-hydroxyacyl-CoA dehydrogenase: hadhab.
Step 11: (S)-3-Hydroxydodecanoyl-CoA <=> 3-Oxododecanoyl-CoA. (S)-3-Hydroxydodecanoyl-CoA + NAD+ <=> 3-Oxododecanoyl-CoA + NADH + H+ (R04741, EC 1.1.1.211, 1.1.1.35). Catalysed by 3-hydroxyacyl-CoA dehydrogenase: hadh; enoyl-CoA hydratase / 3-hydroxyacyl-CoA dehydrogenase / 3,2-trans-enoyl-CoA isomerase: ehhadh; enoyl-CoA hydratase / long-chain 3-hydroxyacyl-CoA dehydrogenase: hadhab.
Step 12: 3-Oxododecanoyl-CoA <=> Decanoyl-CoA + Acetyl-CoA. Decanoyl-CoA + Acetyl-CoA <=> CoA + 3-Oxododecanoyl-CoA (R04742, EC 2.3.1.16). Catalysed by acetyl-CoA acyltransferase 2: acaa2; acetyl-CoA acyltransferase: hadhb.
Step 13: Decanoyl-CoA => trans-Dec-2-enoyl-CoA. Decanoyl-CoA + FAD <=> trans-Dec-2-enoyl-CoA + FADH2 (R04754, EC 1.3.3.6, 1.3.8.7, 1.3.8.8). Catalysed by acyl-CoA oxidase: acox1, acox3; acyl-CoA dehydrogenase: acadm; long-chain-acyl-CoA dehydrogenase: acadl.
Step 14: trans-Dec-2-enoyl-CoA <=> (S)-Hydroxydecanoyl-CoA. (S)-Hydroxydecanoyl-CoA <=> trans-Dec-2-enoyl-CoA + H2O (R04744, EC 4.2.1.17). Catalysed by enoyl-CoA hydratase: echs1; enoyl-CoA hydratase / 3-hydroxyacyl-CoA dehydrogenase / 3,2-trans-enoyl-CoA isomerase: ehhadh; enoyl-CoA hydratase / long-chain 3-hydroxyacyl-CoA dehydrogenase: hadhab.
Step 15: (S)-Hydroxydecanoyl-CoA <=> 3-Oxodecanoyl-CoA. (S)-Hydroxydecanoyl-CoA + NAD+ <=> 3-Oxodecanoyl-CoA + NADH + H+ (R04743, EC 1.1.1.211, 1.1.1.35). Catalysed by 3-hydroxyacyl-CoA dehydrogenase: hadh; enoyl-CoA hydratase / 3-hydroxyacyl-CoA dehydrogenase / 3,2-trans-enoyl-CoA isomerase: ehhadh; enoyl-CoA hydratase / long-chain 3-hydroxyacyl-CoA dehydrogenase: hadhab.
Step 16: 3-Oxodecanoyl-CoA <=> Octanoyl-CoA + Acetyl-CoA. Octanoyl-CoA + Acetyl-CoA <=> CoA + 3-Oxodecanoyl-CoA (R03778, EC 2.3.1.16). Catalysed by acetyl-CoA acyltransferase 2: acaa2; acetyl-CoA acyltransferase: hadhb.
Step 17: Octanoyl-CoA => trans-Oct-2-enoyl-CoA. Octanoyl-CoA + FAD <=> trans-Oct-2-enoyl-CoA + FADH2 (R03777, EC 1.3.3.6, 1.3.8.7, 1.3.8.8). Catalysed by acyl-CoA oxidase: acox1, acox3; acyl-CoA dehydrogenase: acadm; long-chain-acyl-CoA dehydrogenase: acadl.
Step 18: trans-Oct-2-enoyl-CoA <=> (S)-3-Hydroxyoctanoyl-CoA. (S)-3-Hydroxyoctanoyl-CoA <=> trans-Oct-2-enoyl-CoA + H2O (R04746, EC 4.2.1.17). Catalysed by enoyl-CoA hydratase: echs1; enoyl-CoA hydratase / 3-hydroxyacyl-CoA dehydrogenase / 3,2-trans-enoyl-CoA isomerase: ehhadh; enoyl-CoA hydratase / long-chain 3-hydroxyacyl-CoA dehydrogenase: hadhab.
Step 19: (S)-3-Hydroxyoctanoyl-CoA <=> 3-Oxooctanoyl-CoA. (S)-3-Hydroxyoctanoyl-CoA + NAD+ <=> 3-Oxooctanoyl-CoA + NADH + H+ (R04745, EC 1.1.1.211, 1.1.1.35). Catalysed by 3-hydroxyacyl-CoA dehydrogenase: hadh; enoyl-CoA hydratase / 3-hydroxyacyl-CoA dehydrogenase / 3,2-trans-enoyl-CoA isomerase: ehhadh; enoyl-CoA hydratase / long-chain 3-hydroxyacyl-CoA dehydrogenase: hadhab.
Step 20: 3-Oxooctanoyl-CoA <=> Hexanoyl-CoA + Acetyl-CoA. Hexanoyl-CoA + Acetyl-CoA <=> CoA + 3-Oxooctanoyl-CoA (R04747, EC 2.3.1.16). Catalysed by acetyl-CoA acyltransferase 2: acaa2; acetyl-CoA acyltransferase: hadhb.
Step 21: Hexanoyl-CoA => trans-Hex-2-enoyl-CoA. Hexanoyl-CoA + FAD <=> trans-Hex-2-enoyl-CoA + FADH2 (R04751, EC 1.3.3.6, 1.3.8.1, 1.3.8.5, 1.3.8.7, 1.3.8.8). Catalysed by acyl-CoA oxidase: acox1, acox3; butyryl-CoA dehydrogenase: acads (109626371); acyl-CoA dehydrogenase: acadm; long-chain-acyl-CoA dehydrogenase: acadl; short-chain 2-methylacyl-CoA dehydrogenase: acadsb (109626616).
Step 22: trans-Hex-2-enoyl-CoA <=> (S)-Hydroxyhexanoyl-CoA. (S)-Hydroxyhexanoyl-CoA <=> trans-Hex-2-enoyl-CoA + H2O (R04749, EC 4.2.1.17). Catalysed by enoyl-CoA hydratase: echs1; enoyl-CoA hydratase / 3-hydroxyacyl-CoA dehydrogenase / 3,2-trans-enoyl-CoA isomerase: ehhadh; enoyl-CoA hydratase / long-chain 3-hydroxyacyl-CoA dehydrogenase: hadhab.
Step 23: (S)-Hydroxyhexanoyl-CoA <=> 3-Oxohexanoyl-CoA. (S)-Hydroxyhexanoyl-CoA + NAD+ <=> 3-Oxohexanoyl-CoA + NADH + H+ (R04748, EC 1.1.1.211, 1.1.1.35). Catalysed by 3-hydroxyacyl-CoA dehydrogenase: hadh; enoyl-CoA hydratase / 3-hydroxyacyl-CoA dehydrogenase / 3,2-trans-enoyl-CoA isomerase: ehhadh; enoyl-CoA hydratase / long-chain 3-hydroxyacyl-CoA dehydrogenase: hadhab.
